A KEGG organism pathway
Organism: Corynebacterium pseudotuberculosis I19 (Prokaryotes > Bacteria > Actinomycetota > Corynebacterium)
Projected from a reference pathway through KEGG orthologs, so not all of it need apply to this organism.

Genes
  secD (CPI19_05610): protein translocase subunit SecD [K03072]
  secF (CPI19_05615): protein translocase subunit SecF [K03074]
  secE (CPI19_01580): preprotein translocase subunit SecE [K03073]
  secG (CPI19_05950): preprotein translocase subunit SecG [K03075]
  secY (CPI19_01955): preprotein translocase subunit SecY [K03076]
  yajC (CPI19_05605): preprotein translocase subunit YajC [K03210]
  yidC (CPI19_10155): membrane protein insertase YidC [K03217]
  yidC (CPI19_10645): membrane protein insertase YidC [K03217]
  secA (CPI19_02620): preprotein translocase subunit SecA [K03070; EC 7.4.2.8]
  secA2 (CPI19_06495): accessory Sec system translocase SecA2 [K03070; EC 7.4.2.8]
  ftsY (CPI19_04805): signal recognition particle-docking protein FtsY [K03110]
  CPI19_04820: signal recognition particle protein [K03106; EC 3.6.5.4]
  tatA (CPI19_06315): twin-arginine translocase TatA/TatE family subunit [K03116]
  tatB (CPI19_07535): Sec-independent protein translocase subunit TatB [K03117]
  tatC (CPI19_06320): twin-arginine translocase subunit TatC [K03118]

This pathway is Bacterial secretion system - Corynebacterium pseudotuberculosis I19.
KEGG pathway cpx03070
Class: Environmental Information Processing > Membrane transport
